# Cardiolipin Biosynthesis CL(i-12:0/i-13:0/a-21:0/i-22:0)[rac] (SMP0382286)

Organism: Homo sapiens
Category: Metabolite Pathway / Metabolic

## Summary
Cardiolipin (CL) is an important component of the inner mitochondrial membrane where it constitutes about 20% of the total lipid composition. It is essential for the optimal function of numerous enzymes that are involved in mitochondrial energy metabolism (Wikipedia). Cardiolipin biosynthesis occurs mainly in the mitochondria, but there also exists an alternative synthesis route for CDP-diacylglycerol that takes place in the endoplasmic reticulum. This second route may supplement this pathway. All membrane-localized enzymes are coloured dark green in the image. First, dihydroxyacetone phosphate (or glycerone phosphate) from glycolysis is used by the cytosolic enzyme glycerol-3-phosphate dehydrogenase [NAD(+)] to synthesize sn-glycerol 3-phosphate. Second, the mitochondrial outer membrane enzyme glycerol-3-phosphate acyltransferase esterifies an acyl-group to the sn-1 position of sn-glycerol 3-phosphate to form 1-acyl-sn-glycerol 3-phosphate (lysophosphatidic acid or LPA). Third, the enzyme 1-acyl-sn-glycerol-3-phosphate acyltransferase converts LPA into phosphatidic acid (PA or 1,2-diacyl-sn-glycerol 3-phosphate) by esterifying an acyl-group to the sn-2 position of the glycerol backbone. PA is then transferred to the inner mitochondrial membrane to continue cardiolipin synthesis. Fourth, magnesium-dependent phosphatidate cytidylyltransferase catalyzes the conversion of PA into CDP-diacylglycerol. Fifth, CDP-diacylglycerol--glycerol-3-phosphate 3-phosphatidyltransferase synthesizes phosphatidylglycerophosphate (PGP). Sixth, phosphatidylglycerophosphatase and protein-tyrosine phosphatase dephosphorylates PGP to form phosphatidylglycerol (PG). Last, cardiolipin synthase catalyzes the synthesis of cardiolipin by transferring a phosphatidyl group from a second CDP-diacylglycerol to PG. It requires a divalent metal cation cofactor.

## Reactions among these elements
1. Dihydroxyacetone phosphate + NADH => Glycerol 3-phosphate + NAD; catalyst: Glycerol-3-phosphate dehydrogenase [NAD(+)], cytoplasmic (GPD1)
2. Isododecanoyl-CoA + Glycerol 3-phosphate => Coenzyme A + LysoPA(i-12:0/0:0); catalyst: Glycerol-3-phosphate acyltransferase (GPAM)
3. LysoPA(i-12:0/0:0) + Isotridecanoyl-CoA => PA(i-12:0/i-13:0) + Coenzyme A; catalyst: 1-Acyl-sn-glycerol-3-phosphate acyltransferase epsilon (AGPAT5)
4. Cytidine triphosphate + PA(i-12:0/i-13:0) => Pyrophosphate + CDP-DG(i-12:0/i-13:0); catalyst: Phosphatidate cytidylyltransferase 2 (CDS2)
5. CDP-DG(i-12:0/i-13:0) + Glycerol 3-phosphate => PGP(i-12:0/i-13:0) + Cytidine monophosphate; catalyst: CDP-diacylglycerol--glycerol-3-phosphate 3-phosphatidyltransferase, mitochondrial (PGS1)

## Proteins
Glycerol-3-phosphate dehydrogenase [NAD(+)], cytoplasmic (GPD1, P21695); 1-Acyl-sn-glycerol-3-phosphate acyltransferase epsilon (AGPAT5, Q9NUQ2); Phosphatidate cytidylyltransferase 2 (CDS2, O95674); CDP-diacylglycerol--glycerol-3-phosphate 3-phosphatidyltransferase, mitochondrial (PGS1, Q32NB8); Phosphatidylglycerophosphatase and protein-tyrosine phosphatase 1 (PTPMT1, Q8WUK0); Cardiolipin synthase (CRLS1, Q9UJA2); Glycerol-3-phosphate acyltransferase

## Genes in the diagram
GPAM

## Metabolites
CDP-DG(a-21:0/i-22:0); CDP-DG(i-12:0/i-13:0); Coenzyme A; Cytidine monophosphate; Cytidine triphosphate; Dihydroxyacetone phosphate; Glycerol 3-phosphate; Hydrogen Ion; Isododecanoyl-CoA; Isotridecanoyl-CoA; LysoPA(i-12:0/0:0); NAD; NADH; PA(i-12:0/i-13:0); PG(16:0/16:0); PGP(i-12:0/i-13:0); Phosphate; Pyrophosphate; Water

## References
PMID 16678169, PMID 21173190, PMID 22409430, PMID 16460752, PMID 24549054, PMID 7772607, PMID 14702039, PMID 17974005